Starch and sucrose metabolism in Bifidobacterium thermacidophilum (metagenomic species pangenome msp_1099c)
Subsystem of Gut microbiome atlas model msp_1099c, a genome-scale metabolic model of Bifidobacterium thermacidophilum (metagenomic species pangenome msp_1099c). It holds 18 reactions.
The model file names no subsystems; reactions are grouped by the subsystem or pathway that their identifiers have in BiGG, VMH, KEGG or MetaCyc, so a group may be only a fragment of its pathway.

1. beta-D-Glucoside glucohydrolase, EC 3.2.1.21
   H2O + CELB -> 2 beta-D-Glucose  (cytosol)

2. 1,4-beta-D-Glucan glucohydrolase, EC 3.2.1.74, 3.2.1.21
   H2O + CELB -> 2 D-Glucose  (cytosol)

3. Cellobiose:orthophosphate alpha-D-glucosyltransferase, EC 2.4.1.20
   Phosphate + H+ + CELB <-> D-Glucose + Glucose-1-phosphate  (cytosol)

4. Amylomaltase (maltotriose), EC 2.4.1.25
   Maltose + Amylotriose <-> D-Glucose + Maltotetraose  (cytosol)

5. Amylomaltase (maltotetraose), EC 2.4.1.25
   Maltose + Maltotetraose <-> D-Glucose + Maltopentaose  (cytosol)

6. Amylomaltase (maltopentaose), EC 2.4.1.25
   Maltose + Maltopentaose <-> D-Glucose + Maltohexaose  (cytosol)

7. Sucrose:orthophosphate alpha-D-glucosyltransferase, EC 2.4.1.7
   Phosphate + H+ + Sucrose <-> D-Fructose + Glucose-1-phosphate  (cytosol)

8. ATP:alpha-D-glucose-1-phosphate adenyltransferase, EC 2.7.7.27
   ATP + Glucose-1-phosphate <-> PPi + ADPglucose  (cytosol)

9. 1,4-alpha-D-Glucan:orthophosphate alpha-D-glucosyltransferase, EC 2.4.1.1
   Phosphate + H+ + Starch <-> Glucose-1-phosphate + Amylose  (cytosol)

10. alpha,alpha-Trehalose-6-phosphate phosphoglucohydrolase, EC 3.2.1.122, 3.2.1.93
   H2O + Trehalose 6-phosphate -> D-Glucose + D-glucose-6-phosphate  (cytosol)

11. UDPglucuronate 4-epimerase, EC 5.1.3.6
   UDPglucuronate <-> UDPgalacturonate  (cytosol)

12. Protein-N(pai)-phosphohistidine:sugar N(pai)-phosphotransferase, EC 2.7.1.69
   H+ + Sucrose + Protein N-pros-phosphohistidine -> 6-Phosphosucrose + Protein histidine  (cytosol)

13. Sucrose 6-phosphate fructohydrolase, EC 3.2.1.26
   H2O + 6-Phosphosucrose -> D-glucose-6-phosphate + D-Fructose  (cytosol)

14. Cyclomaltodextrin dextrin-hydrolase (decyclizing), EC 3.2.1.54
   H2O + Cyclomaltodextrin -> Maltodextrin  (cytosol)

15. D-Glucoside glucohydrolase, EC 3.2.1.21
   H2O + D-Glucoside -> D-Glucose + ROH  (cytosol)

16. 1,4-alpha-D-Glucan maltohydrolase, EC 3.2.1.2
   Starch -> 4 D-Glucose + Maltose  (cytosol)

17. alpha-D-Glucoside glucohydrolase, EC 3.2.1.20
   H2O + Maltose -> 2 D-Glucose  (cytosol)

18. Maltose alpha-D-glucosylmutase, EC 5.4.99.16
   Maltose <-> TRHL  (cytosol)